Glutathione metabolism in Haemophilus influenzae (strain 86-028NP)
Subsystem of Path2Models BMID000000140815, a genome-scale metabolic model of Haemophilus influenzae (strain 86-028NP). It holds 6 reactions and 11 genes.
The model assigns no subsystems; reactions are grouped by the KEGG pathway of their KEGG reaction, so a group may be only a fragment of its pathway. Arrows are two-way because the pipeline did not curate directions.

1. 6-phospho-D-gluconate:NADP+ 2-oxidoreductase (decarboxylating), EC 1.1.1.-, 1.1.1.44
   CO(2) + D-ribulose 5-phosphate(2-) + NADPH ⇌ 6-phosphonatooxy-D-gluconate + NADP(+)  (intracellular)
   Genes: NTHI0681 or MetaCyc_GJ89_642_MONOMER

2. D-glucose-6-phosphate:NADP+ 1-oxidoreductase, EC 1.1.1.49
   H(+) + 6-O-phosphono-D-glucono-1,5-lactone + NADPH ⇌ NADP(+) + beta-D-glucose 6-phosphate(2-)  (intracellular)
   Genes: NTHI0686 or MetaCyc_GJ89_646_MONOMER

3. glutathione:NADP+ oxidoreductase, EC 1.6.4.2, 1.8.1.7
   H(+) + glutathione disulfide(2-) + NADPH ⇌ NADP(+) + 2 glutathione  (intracellular)
   Genes: NTHI0251 or MetaCyc_GJ89_239_MONOMER

4. RX:glutathione R-transferase, EC 2.5.1.18
   hexyl group + R-S-Glutathione ⇌ glutathione + RX  (intracellular)
   Genes: NTHI0201

5. R04951, EC 3.4.11.1, 3.4.11.2, 3.4.11.23, 3.4.13.-
   H2O + R-S-Cysteinylglycine ⇌ S-alkyl-L-cysteine + glycine  (intracellular)
   Genes: NTHI1428 or NTHI2013 or NTHI1038 or NTHI0797

6. L-cysteinylglycine dipeptidase, EC 3.4.11.1, 3.4.11.2, 3.4.11.23, 3.4.13.-, 3.4.13.18, 3.4.13.3
   H2O + L-cysteinylglycine ⇌ glycine + L-cysteine zwitterion  (intracellular)
   Genes: NTHI1428 or NTHI2013 or NTHI1038 or NTHI0797

Genes: NTHI0681, MetaCyc_GJ89_642_MONOMER, NTHI0686, MetaCyc_GJ89_646_MONOMER, NTHI1428, NTHI2013, NTHI1038, NTHI0797, NTHI0201, NTHI0251, MetaCyc_GJ89_239_MONOMER